GEM_coregenes_L_reuteri_in_MRS (Wannesvb/2025_GEMS_syncom_vagina): Purine and Pyrimidine Biosynthesis
Organism: an organism or community that the file does not name
22 reactions and 25 genes.
The model file names no subsystems; reactions are grouped by the subsystem or pathway that their identifiers have in BiGG, VMH, KEGG or MetaCyc, so a group may be only a fragment of its pathway.

reaction | equation | compartment | EC | gene rule | PMID
ASPCT: Aspartate carbamoyltransferase | L-Aspartate + Carbamoyl phosphate -> N-Carbamoyl-L-aspartate + H+ + Phosphate | cytosol | 2.1.3.2 | GCF_006874665_1_ASM687466v1_protein_faa_WP_003675915_1 | -
DHORTS: Dihydroorotase | (S)-Dihydroorotate + H2O <-> N-Carbamoyl-L-aspartate + H+ | cytosol | 3.5.2.3 | GCF_000016825_1_ASM1682v1_protein_faa_WP_003669697_1 | -
CTPS2: CTP synthase (glutamine) | ATP + L-Glutamine + H2O + UTP -> ADP + CTP + L-Glutamate + 2 H+ + Phosphate | cytosol | 6.3.4.2 | GCF_004794115_1_ASM479411v1_protein_faa_WP_113896832_1 | -
DHORDi: Dihydoorotic acid dehydrogenase  irreversible | (S)-Dihydroorotate + O2 -> Hydrogen peroxide + Orotate | cytosol | 1.3.99.11 | GCF_025189745_1_ASM2518974v1_protein_faa_WP_003665662_1 or GCF_028462635_1_ASM2846263v1_protein_faa_WP_003669699_1 | -
ORPT: Orotate phosphoribosyltransferase | Orotidine 5'-phosphate + Diphosphate <-> Orotate + 5-Phospho-alpha-D-ribose 1-diphosphate | cytosol | 2.4.2.10 | GCF_013348825_1_ASM1334882v1_protein_faa_WP_016497172_1 | -
GLUPRT: Glutamine phosphoribosyldiphosphate amidotransferase | L-Glutamine + H2O + 5-Phospho-alpha-D-ribose 1-diphosphate -> L-Glutamate + Diphosphate + 5-Phospho-beta-D-ribosylamine | cytosol | 2.4.2.14 | GCF_020412465_1_ASM2041246v1_protein_faa_WP_003675893_1 | -
PRAGSr: Phosphoribosylglycinamide synthase | ATP + Glycine + 5-Phospho-beta-D-ribosylamine <-> ADP + N1-(5-Phospho-D-ribosyl)glycinamide + H+ + Phosphate | cytosol | 6.3.4.13 | GCF_002128705_1_ASM212870v1_protein_faa_WP_003675884_1 | -
GARFT: Phosphoribosylglycinamide formyltransferase | 10-Formyltetrahydrofolate + N1-(5-Phospho-D-ribosyl)glycinamide <-> N2-Formyl-N1-(5-phospho-D-ribosyl)glycinamide + H+ + 5,6,7,8-Tetrahydrofolate | cytosol | 2.1.2.2 | GCF_019061135_1_ASM1906113v1_protein_faa_WP_003669728_1 | -
AICART: Phosphoribosylaminoimidazolecarboxamide formyltransferase | 10-Formyltetrahydrofolate + 5-Amino-1-(5-Phospho-D-ribosyl)imidazole-4-carboxamide <-> 5-Formamido-1-(5-phospho-D-ribosyl)imidazole-4-carboxamide + 5,6,7,8-Tetrahydrofolate | cytosol | 2.1.2.3 | GCF_001688685_2_ASM168868v2_protein_faa_WP_065533565_1 | -
IMPC: IMP cyclohydrolase | H2O + IMP <-> 5-Formamido-1-(5-phospho-D-ribosyl)imidazole-4-carboxamide | cytosol | 2.1.2.3, 3.5.4.10 | GCF_001688685_2_ASM168868v2_protein_faa_WP_065533565_1 | -
OMPDC: Orotidine-5'-phosphate decarboxylase | H+ + Orotidine 5'-phosphate -> CO2 + UMP | cytosol | 4.1.1.23 | GCF_000016825_1_ASM1682v1_protein_faa_WP_003669700_1 | -
PRAIS: Phosphoribosylaminoimidazole synthase | ATP + 2-(Formamido)-N1-(5-phospho-D-ribosyl)acetamidine -> ADP + 5-amino-1-(5-phospho-D-ribosyl)imidazole + H+ + Phosphate | cytosol | 6.3.3.1 | GCF_025189695_1_ASM2518969v1_protein_faa_WP_003669727_1 | -
PRASCSi: Phosphoribosylaminoimidazolesuccinocarboxamide synthase | 5-amino-1-(5-phospho-D-ribosyl)imidazole-4-carboxylate + L-Aspartate + ATP -> (S)-2-[5-Amino-1-(5-phospho-D-ribosyl)imidazole-4-carboxamido]succinate + ADP + H+ + Phosphate | cytosol | 6.3.2.6 | GCF_002128745_1_ASM212874v1_protein_faa_WP_003675899_1 | -
ADSL2r: Adenylosuccinate lyase | (S)-2-[5-Amino-1-(5-phospho-D-ribosyl)imidazole-4-carboxamido]succinate <-> 5-Amino-1-(5-Phospho-D-ribosyl)imidazole-4-carboxamide + Fumarate | cytosol | 4.3.2.2 | GCF_001688685_2_ASM168868v2_protein_faa_WP_065533559_1 | -
ADSL1r: Adenylsuccinate lyase | N6-(1,2-Dicarboxyethyl)-AMP <-> AMP + Fumarate | cytosol | 4.3.2.2 | GCF_001688685_2_ASM168868v2_protein_faa_WP_065533559_1 | -
YUMPS: YUMP synthetase | Alpha-D-Ribose 5-phosphate + Uracil <-> H2O + Pseudouridine 5 phosphate | cytosol | - | GCF_002128685_1_ASM212868v1_protein_faa_WP_003674319_1 or (GCF_020785225_1_ASM2078522v1_protein_faa_WP_003674248_1 and GCF_025369755_1_ASM2536975v1_protein_faa_WP_003667858_1) | -
ADSS: Adenylosuccinate synthase | L-Aspartate + GTP + IMP -> N6-(1,2-Dicarboxyethyl)-AMP + GDP + 2 H+ + Phosphate | cytosol | 6.3.4.4 | GCF_024652885_1_ASM2465288v1_protein_faa_WP_003665344_1 | -
GK2: Guanylate kinase  GMPdATP | DATP + GMP <-> DADP + GDP | cytosol | 2.7.4.8 | GCF_001705505_1_ASM170550v1_protein_faa_WP_003663856_1 or GCF_020785185_1_ASM2078518v1_protein_faa_WP_229268411_1 | -
GMPR: GMP reductase | GMP + 2 H+ + NADPH -> IMP + NADP+ + Ammonium | cytosol | 1.7.1.7 | GCA_030531825_1_ASM3053182v1_protein_faa_MDO5006540_1 | -
IMPD: IMP dehydrogenase | H2O + IMP + NAD+ -> H+ + NADH + Xanthosine 5'-phosphate | cytosol | 1.1.1.205 | GCF_004794115_1_ASM479411v1_protein_faa_WP_003669685_1 | -
GMPS: GMP synthase | ATP + Ammonium + Xanthosine 5'-phosphate -> AMP + GMP + 2 H+ + Diphosphate | cytosol | 6.3.5.2 | GCF_002128555_1_ASM212855v1_protein_faa_WP_019254132_1 | -
GMPS2: GMP synthase | ATP + L-Glutamine + H2O + Xanthosine 5'-phosphate -> AMP + L-Glutamate + GMP + 2 H+ + Diphosphate | cytosol | 6.3.5.2 | GCF_001434615_1_ASM143461v1_protein_faa_WP_003668307_1 or GCF_002128555_1_ASM212855v1_protein_faa_WP_019254132_1 or GCF_020784395_1_ASM2078439v1_protein_faa_WP_029507466_1 | -

Genes: GCF_001688685_2_ASM168868v2_protein_faa_WP_065533559_1, GCF_024652885_1_ASM2465288v1_protein_faa_WP_003665344_1, GCF_001688685_2_ASM168868v2_protein_faa_WP_065533565_1, GCF_006874665_1_ASM687466v1_protein_faa_WP_003675915_1, GCF_004794115_1_ASM479411v1_protein_faa_WP_113896832_1, GCF_025189745_1_ASM2518974v1_protein_faa_WP_003665662_1, GCF_028462635_1_ASM2846263v1_protein_faa_WP_003669699_1, GCF_000016825_1_ASM1682v1_protein_faa_WP_003669697_1, GCF_019061135_1_ASM1906113v1_protein_faa_WP_003669728_1, GCF_001705505_1_ASM170550v1_protein_faa_WP_003663856_1, GCF_020785185_1_ASM2078518v1_protein_faa_WP_229268411_1, GCF_020412465_1_ASM2041246v1_protein_faa_WP_003675893_1, GCA_030531825_1_ASM3053182v1_protein_faa_MDO5006540_1, GCF_002128555_1_ASM212855v1_protein_faa_WP_019254132_1, GCF_001434615_1_ASM143461v1_protein_faa_WP_003668307_1, GCF_020784395_1_ASM2078439v1_protein_faa_WP_029507466_1, GCF_004794115_1_ASM479411v1_protein_faa_WP_003669685_1, GCF_000016825_1_ASM1682v1_protein_faa_WP_003669700_1, GCF_013348825_1_ASM1334882v1_protein_faa_WP_016497172_1, GCF_002128705_1_ASM212870v1_protein_faa_WP_003675884_1, GCF_025189695_1_ASM2518969v1_protein_faa_WP_003669727_1, GCF_002128745_1_ASM212874v1_protein_faa_WP_003675899_1, GCF_002128685_1_ASM212868v1_protein_faa_WP_003674319_1, GCF_020785225_1_ASM2078522v1_protein_faa_WP_003674248_1, GCF_025369755_1_ASM2536975v1_protein_faa_WP_003667858_1